One subsystem of Eggerthella_lenta_DSM11863 (turnbaughlab/2022_Elenta_metabolicReconstructions), a genome-scale metabolic model of Eggerthella lenta: 15 reactions and 32 genes.

reaction | equation | compartment | EC | gene rule | PMID
Adenosylhomocysteinase | S-Adenosyl-L-homocysteine + H2O ⇌ Adenosine + L-homocysteine | cytosol | - | Eggerthella_lenta_DSM11863.CDS.2262_CDS or Eggerthella_lenta_DSM11863.CDS.2262 or Eggerthella_lenta_DSM11863.CDS.3298 or Eggerthella_lenta_DSM11863.CDS.1565 or Eggerthella_lenta_DSM11863.CDS.3298_CDS or Eggerthella_lenta_DSM11863.CDS.1565_CDS | -
O-Acetyl-L-homoserine acetate-lyase | O-Acetyl-L-homoserine + Reduced thioredoxin + thiosulfate(2-) ⇌ acetate + H+ + L-homocysteine + Sulfite + Oxidized thioredoxin | cytosol | - | Eggerthella_lenta_DSM11863.CDS.1219_CDS or Eggerthella_lenta_DSM11863.CDS.1219 | -
cysteine synthase (Thiosulfate) | O-Acetyl-L-serine + Reduced thioredoxin + thiosulfate(2-) ⇌ acetate + L-cysteine + H+ + Sulfite + Oxidized thioredoxin | cytosol | - | Eggerthella_lenta_DSM11863.CDS.1087 or Eggerthella_lenta_DSM11863.CDS.3297_CDS or Eggerthella_lenta_DSM11863.CDS.1087_CDS or Eggerthella_lenta_DSM11863.CDS.3297 | -
3-sulfolactate bisulfite-lyase | 3-Sulfolactate ⇌ H+ + pyruvate + Sulfite | cytosol | - | Eggerthella_lenta_DSM11863.CDS.98_CDS or Eggerthella_lenta_DSM11863.CDS.98 | -
Methionine Synthase | 5-Methyltetrahydrofolate + L-homocysteine → H+ + L-methionine + 5,6,7,8-Tetrahydrofolate | cytosol | 2.1.1.13 | - | -
Methionine Adenosyltransferase | ATP + H2O + L-methionine → S-Adenosyl-L-methionine + phosphate + Diphosphate | cytosol | 2.5.1.6 | Eggerthella_lenta_DSM11863.CDS.823 or Eggerthella_lenta_DSM11863.CDS.3296_CDS or Eggerthella_lenta_DSM11863.CDS.3296 or Eggerthella_lenta_DSM11863.CDS.823_CDS | -
S-adenosyl-L-methionine:S-adenosyl-L-methionine 3-amino-3-carboxypropyltransferase | 3 S-Adenosyl-L-methionine ⇌ 3 5-Methylthioadenosine + 4 H+ + Nicotianamine | cytosol | - | Eggerthella_lenta_DSM11863.CDS.1087_CDS or Eggerthella_lenta_DSM11863.CDS.3297 or Eggerthella_lenta_DSM11863.CDS.3297_CDS or Eggerthella_lenta_DSM11863.CDS.1087 | -
homoserine O-trans-acetylase | Acetyl-CoA + L-homoserine ⇌ O-Acetyl-L-homoserine + CoA | cytosol | 2.3.1.31 | Eggerthella_lenta_DSM11863.CDS.1901 or Eggerthella_lenta_DSM11863.CDS.3111_CDS or Eggerthella_lenta_DSM11863.CDS.1901_CDS or Eggerthella_lenta_DSM11863.CDS.3111 | -
O-acetylhomoserine (thiol)-lyase | O-Acetyl-L-homoserine + Hydrogen sulfide → acetate + H+ + L-homocysteine | cytosol | 2.5.1.49 | Eggerthella_lenta_DSM11863.CDS.1219 or Eggerthella_lenta_DSM11863.CDS.1219_CDS | -
homoserine O-succinyltransferase | L-homoserine + Succinyl-CoA → CoA + O-Succinyl-L-homoserine | cytosol | 2.3.1.46 | Eggerthella_lenta_DSM11863.CDS.1221 or Eggerthella_lenta_DSM11863.CDS.1221_CDS | -
O-succinylhomoserine lyase (H2S), irreversible | Hydrogen sulfide + O-Succinyl-L-homoserine → H+ + L-homocysteine + Succinate | cytosol | 2.5.1.-, 2.5.1.48 | Eggerthella_lenta_DSM11863.CDS.1219 or Eggerthella_lenta_DSM11863.CDS.1219_CDS | -
3-Mercaptolactate:NAD+ Oxidoreductase | 3-Mercaptolactate + NAD+ ⇌ H+ + 3-mercaptopyruvate + NADH | cytosol | - | Eggerthella_lenta_DSM11863.CDS.1055 or Eggerthella_lenta_DSM11863.CDS.1055_CDS | -
Serine acetyltransferase (EC 2.3.1.30) | Acetyl-CoA + L-serine → O-Acetyl-L-serine + CoA | cytosol | - | Eggerthella_lenta_DSM11863.CDS.72 or Eggerthella_lenta_DSM11863.CDS.72_CDS or Eggerthella_lenta_DSM11863.CDS.2905_CDS or Eggerthella_lenta_DSM11863.CDS.2905 | -
cysteine synthase | O-Acetyl-L-serine + Hydrogen sulfide → acetate + L-cysteine + H+ | cytosol | 2.5.1.47, 2.5.1.65 | Eggerthella_lenta_DSM11863.CDS.1087_CDS or Eggerthella_lenta_DSM11863.CDS.3297 or Eggerthella_lenta_DSM11863.CDS.1087 or Eggerthella_lenta_DSM11863.CDS.3297_CDS | -
L-Serine Ammonia-Lyase Ec:4.3.1.17 | L-serine → Ammonium + pyruvate | cytosol | - | (Eggerthella_lenta_DSM11863.CDS.2212_CDS or Eggerthella_lenta_DSM11863.CDS.2212) and unknown gene | -

Genes: Eggerthella_lenta_DSM11863.CDS.2262_CDS, Eggerthella_lenta_DSM11863.CDS.2262, Eggerthella_lenta_DSM11863.CDS.3298, Eggerthella_lenta_DSM11863.CDS.1565, Eggerthella_lenta_DSM11863.CDS.3298_CDS, Eggerthella_lenta_DSM11863.CDS.1565_CDS, Eggerthella_lenta_DSM11863.CDS.1219, Eggerthella_lenta_DSM11863.CDS.1219_CDS, Eggerthella_lenta_DSM11863.CDS.1087_CDS, Eggerthella_lenta_DSM11863.CDS.3297, Eggerthella_lenta_DSM11863.CDS.3297_CDS, Eggerthella_lenta_DSM11863.CDS.1087, Eggerthella_lenta_DSM11863.CDS.1901, Eggerthella_lenta_DSM11863.CDS.3111_CDS, Eggerthella_lenta_DSM11863.CDS.1901_CDS, Eggerthella_lenta_DSM11863.CDS.3111, Eggerthella_lenta_DSM11863.CDS.1221, Eggerthella_lenta_DSM11863.CDS.1221_CDS, Eggerthella_lenta_DSM11863.CDS.1055, Eggerthella_lenta_DSM11863.CDS.1055_CDS, Eggerthella_lenta_DSM11863.CDS.823, Eggerthella_lenta_DSM11863.CDS.3296_CDS, Eggerthella_lenta_DSM11863.CDS.3296, Eggerthella_lenta_DSM11863.CDS.823_CDS, Eggerthella_lenta_DSM11863.CDS.72, Eggerthella_lenta_DSM11863.CDS.72_CDS, Eggerthella_lenta_DSM11863.CDS.2905_CDS, Eggerthella_lenta_DSM11863.CDS.2905, Eggerthella_lenta_DSM11863.CDS.98_CDS, Eggerthella_lenta_DSM11863.CDS.98, Eggerthella_lenta_DSM11863.CDS.2212_CDS, Eggerthella_lenta_DSM11863.CDS.2212

Subsystem: Methionine and cysteine metabolism